Biosynthesis of nucleotide sugars - Corynebacterium hadale
KEGG pathway chad01250
Organism: Corynebacterium hadale (Prokaryotes > Bacteria > Actinomycetota > Corynebacterium)
Derived from the reference map by orthology, which does not show that the pathway is active here.
Class: Pathway map

[UDP-MurNAc biosynthesis, Fru-6P => UDP-MurNAc (module M00995, complete in this genome)]
1) D-Fructose 6-phosphate => D-Glucosamine 6-phosphate. L-Glutamine + D-Fructose 6-phosphate <=> L-Glutamate + D-Glucosamine 6-phosphate (R00768, EC 2.6.1.16). Catalysed by glutamine---fructose-6-phosphate transaminase (isomerizing): glmS (CHAD_01780).
2) D-Glucosamine 6-phosphate => alpha-D-Glucosamine 1-phosphate. alpha-D-Glucosamine 1-phosphate <=> D-Glucosamine 6-phosphate (R02060, EC 5.4.2.10). Catalysed by phosphoglucosamine mutase: glmM (CHAD_02010).
3) alpha-D-Glucosamine 1-phosphate => N-Acetyl-alpha-D-glucosamine 1-phosphate. Acetyl-CoA + alpha-D-Glucosamine 1-phosphate <=> CoA + N-Acetyl-alpha-D-glucosamine 1-phosphate (R05332, EC 2.3.1.157). Catalysed by bifunctional UDP-N-acetylglucosamine pyrophosphorylase / glucosamine-1-phosphate N-acetyltransferase: glmU (CHAD_04180).
4) N-Acetyl-alpha-D-glucosamine 1-phosphate => UDP-N-acetyl-alpha-D-glucosamine. UTP + N-Acetyl-alpha-D-glucosamine 1-phosphate <=> Diphosphate + UDP-N-acetyl-alpha-D-glucosamine (R00416, EC 2.7.7.23). Catalysed by bifunctional UDP-N-acetylglucosamine pyrophosphorylase / glucosamine-1-phosphate N-acetyltransferase: glmU.
5) UDP-N-acetyl-alpha-D-glucosamine => UDP-N-acetyl-3-(1-carboxyvinyl)-D-glucosamine. Phosphoenolpyruvate + UDP-N-acetyl-alpha-D-glucosamine <=> UDP-N-acetyl-3-(1-carboxyvinyl)-D-glucosamine + Orthophosphate (R00660, EC 2.5.1.7). Catalysed by UDP-N-acetylglucosamine 1-carboxyvinyltransferase: murA (CHAD_10100).
6) UDP-N-acetyl-3-(1-carboxyvinyl)-D-glucosamine => UDP-N-acetylmuramate. UDP-N-acetylmuramate + NAD+ <=> UDP-N-acetyl-3-(1-carboxyvinyl)-D-glucosamine + NADH + H+ (R03191, EC 1.3.1.98). Catalysed by UDP-N-acetylmuramate dehydrogenase: murB (CHAD_01155). Alternatively: UDP-N-acetylmuramate + NADP+ <=> UDP-N-acetyl-3-(1-carboxyvinyl)-D-glucosamine + NADPH + H+ (R03192, EC 1.3.1.98). Catalysed by UDP-N-acetylmuramate dehydrogenase: murB.

[UDP-Glc biosynthesis, Glc => UDP-Glc (module M00549, complete in this genome)]
1) alpha-D-Glucose => alpha-D-Glucose 6-phosphate. ATP + alpha-D-Glucose <=> ADP + alpha-D-Glucose 6-phosphate (R01786, EC 2.7.1.2). Catalysed by glucokinase: glkA (CHAD_08295). Alternatively: Polyphosphate + alpha-D-Glucose <=> Polyphosphate + alpha-D-Glucose 6-phosphate (R02189, EC 2.7.1.63). Catalysed by polyphosphate glucokinase: ppgK (CHAD_07055).
2) alpha-D-Glucose 6-phosphate => D-Glucose 1-phosphate. D-Glucose 1-phosphate <=> alpha-D-Glucose 6-phosphate (R00959, EC 5.4.2.2). Catalysed by phosphoglucomutase: pgm (CHAD_10065).
3) D-Glucose 1-phosphate => UDP-glucose. UTP + D-Glucose 1-phosphate <=> Diphosphate + UDP-glucose (R00289, EC 2.7.7.9). Catalysed by UTP--glucose-1-phosphate uridylyltransferase: gtaB (CHAD_03810).

[dTDP-L-Rha biosynthesis, Glc-1P => dTDP-L-Rha (module M00793, complete in this genome)]
1) D-Glucose 1-phosphate => dTDP-glucose. dTTP + D-Glucose 1-phosphate <=> Diphosphate + dTDP-glucose (R02328, EC 2.7.7.24). Catalysed by glucose-1-phosphate thymidylyltransferase: rmlA (CHAD_01050).
2) dTDP-glucose => dTDP-4-oxo-6-deoxy-D-glucose. dTDP-glucose <=> dTDP-4-oxo-6-deoxy-D-glucose + H2O (R06513, EC 4.2.1.46). Catalysed by dTDP-glucose 4,6-dehydratase: rmlB (CHAD_01065).
3) dTDP-4-oxo-6-deoxy-D-glucose <=> dTDP-4-dehydro-beta-L-rhamnose (R06514, EC 5.1.3.13). Catalysed by dTDP-4-dehydrorhamnose 3,5-epimerase/reductase: rfbC (CHAD_01060).
4) dTDP-4-dehydro-beta-L-rhamnose => dTDP-L-rhamnose. dTDP-L-rhamnose + NADP+ <=> dTDP-4-dehydro-beta-L-rhamnose + NADPH + H+ (R02777, EC 1.1.1.133). Catalysed by dTDP-4-dehydrorhamnose 3,5-epimerase/reductase: rfbC.

[GDP-Man biosynthesis, Fru-6P => GDP-Man (module M01000, complete in this genome)]
1) D-Fructose 6-phosphate <=> D-Mannose 6-phosphate. D-Mannose 6-phosphate <=> D-Fructose 6-phosphate (R00772, EC 5.3.1.8). Catalysed by mannose-6-phosphate isomerase: manA (CHAD_02945).
2) D-Mannose 6-phosphate <=> D-Mannose 1-phosphate (R01818, EC 5.4.2.8). Catalysed by phosphomannomutase: algC (CHAD_02935).
3) D-Mannose 1-phosphate => GDP-mannose. GTP + D-Mannose 1-phosphate <=> Diphosphate + GDP-mannose (R00885, EC 2.7.7.13). Catalysed by mannose-1-phosphate guanylyltransferase: hddC (CHAD_02915).

[UDP-ManNAcA biosynthesis, UDP-GlcNAc => UDP-ManNAcA (module M01014, complete in this genome)]
1) UDP-N-acetyl-alpha-D-glucosamine <=> UDP-N-acetyl-D-mannosamine (R00420, EC 5.1.3.14). Catalysed by UDP-N-acetylglucosamine 2-epimerase (non-hydrolysing): wecB (CHAD_09005).
2) UDP-N-acetyl-D-mannosamine => UDP-N-acetyl-D-mannosaminouronate. UDP-N-acetyl-D-mannosamine + 2 NAD+ + H2O <=> UDP-N-acetyl-D-mannosaminouronate + 2 NADH + 2 H+ (R03317, EC 1.1.1.336). Catalysed by UDP-N-acetyl-D-mannosaminuronic acid dehydrogenase: wbpA (CHAD_09000).

[UDP-Galf biosynthesis, UDP-Glc => UDP-Galf (module M01004, complete in this genome)]
1) UDP-glucose <=> UDP-alpha-D-galactose (R00291, EC 5.1.3.2). Catalysed by UDP-glucose 4-epimerase: galE1 (CHAD_01325), galE2 (CHAD_07105).
2) UDP-alpha-D-galactose <=> UDP-alpha-D-galactofuranose (R00505, EC 5.4.99.9). Catalysed by UDP-galactopyranose mutase: glf (CHAD_11630).

[Further reactions]
UDP-glucose => UDP-glucuronate. UDP-glucose + H2O + 2 NAD+ <=> UDP-glucuronate + 2 NADH + 2 H+ (R00286, EC 1.1.1.22). Catalysed by UDPglucose 6-dehydrogenase: tuaD (CHAD_11110).
alpha-D-Galactose => alpha-D-Galactose 1-phosphate. ATP + alpha-D-Galactose <=> ADP + alpha-D-Galactose 1-phosphate (R01092, EC 2.7.1.6). Catalysed by galactokinase: CHAD_08550.
D-Glucose 1-phosphate => ADP-glucose. ATP + D-Glucose 1-phosphate <=> Diphosphate + ADP-glucose (R00948, EC 2.7.7.27). Catalysed by glucose-1-phosphate adenylyltransferase: glgC (CHAD_04825).
alpha-D-Glucose 6-phosphate <=> D-Fructose 6-phosphate (R13199, EC 5.3.1.9). Catalysed by glucose-6-phosphate isomerase: pgi (CHAD_03675).
UDP-glucose => UDP-6-sulfoquinovose. UDP-glucose + Sulfite <=> UDP-6-sulfoquinovose + H2O (R05775, EC 3.13.1.1). Catalysed by UDP-sulfoquinovose synthase: rfbE (CHAD_04045).
UDP-L-arabinose <=> UDP-L-arabinofuranose (R09009, EC 5.4.99.9). Catalysed by UDP-galactopyranose mutase: glf.

[Modules complete in this genome]
UDP-Glc biosynthesis, Glc => UDP-Glc (M00549)
dTDP-L-Rha biosynthesis, Glc-1P => dTDP-L-Rha (M00793)
UDP-GlcNAc biosynthesis, prokaryotes, Fru-6P => UDP-GlcNAc (M00909)
UDP-MurNAc biosynthesis, Fru-6P => UDP-MurNAc (M00995)
UDP-ManNAcA biosynthesis, UDP-GlcNAc => UDP-ManNAcA (M01014)
UDP-Galf biosynthesis, UDP-Glc => UDP-Galf (M01004)
GDP-Man biosynthesis, Fru-6P => GDP-Man (M01000)
